Drug metabolism in Homo sapiens (part 7 of 7)
Subsystem of Recon3D (esig626/Metabolic_Networks), a genome-scale metabolic model of Homo sapiens. It holds 573 reactions and 55 genes.

486. ACMPitr
   acetaminophen/paracetamol [cytosol] <-> acetaminophen/paracetamol [endoplasmic reticulum]

487. glucuronidation of acetaminophen in hepatocytes (ACMPGLUChr), EC 2.4.1.17
   Uridine-5'-Diphosphate-Glucuronate + acetaminophen/paracetamol -> H+ + Uridine Diphosphate + Acetaminophen glucuronide  (endoplasmic reticulum)
   Genes: UGT1A9 or UGT1A6 or UGT1A1
   Evidence: PMID 11714888, 11215692
   Note: Most paracetamol is metabolised by non-oxidative pathways, with approximately 50 ; 30 per cent being eliminated in urine as the glucuronide ; sulphate conjugates, respectively (Epstein et al., 1991), ; only a small amount of the glucuronide being excreted in bile (Jayasinghe et al., 1986). One proton added to product side for element & charge balance.

488. ACMPGLUitr
   Acetaminophen glucuronide [endoplasmic reticulum] <-> Acetaminophen glucuronide [cytosol]

489. efflux of acetaminophen-glucuronide-conjugate from enterocytes into portal blood (ACMPGLUtep)
   H2O [cytosol] + ATP [cytosol] + Acetaminophen glucuronide [cytosol] -> H+ [cytosol] + ADP [cytosol] + Orthophosphate [cytosol] + Acetaminophen glucuronide [extracellular space]
   Genes: ABCC3
   Note: ABCC3 at the basolateral surface aids in efflux of acetaminophen derivatives into the portal blood for uptake into the hepatocytes.

490. uptake of acetaminophen-glucuronide-conjugate by the hepatocytes (ACMPGLUthc)
   H2O [cytosol] + ATP [cytosol] + Acetaminophen glucuronide [extracellular space] -> H+ [cytosol] + ADP [cytosol] + Orthophosphate [cytosol] + Acetaminophen glucuronide [cytosol]
   Genes: ABCC3
   Note: ABCC3 at the sinusoidal surface of hepatocytes, aid in uptake of acetaminophen derivatives from the portal blood into the hepatocytes.

491. NAPQIhr
   Oxygen + H+ + NADPH + acetaminophen/paracetamol -> H2O + NADP+ + NAPQI  (endoplasmic reticulum)

492. uptake of acetaminophen by the hepatocytes (ACMPthc)
   H2O [cytosol] + ATP [cytosol] + acetaminophen/paracetamol [extracellular space] -> H+ [cytosol] + ADP [cytosol] + Orthophosphate [cytosol] + acetaminophen/paracetamol [cytosol]
   Genes: ABCC3
   Note: ABCC3 at the sinusoidal surface of hepatocytes, aid in uptake of acetaminophen derivatives from the portal blood into the hepatocytes.

493. uptake of acetaminophen-glutathione-conjugate into the enterocytes (ACMPGLUTdt)
   acetaminophen-glutathione-conjugate [extracellular space] <-> acetaminophen-glutathione-conjugate [cytosol]
   Evidence: PMID 533560
   Note: "The small intestine appears to play a minor role in the total metabolism of paracetamol but is active in the further metabolism of the glutathione conjugate. Paracetamol-S-glutathione was rapidly converted to paracetamol-S-cysteine by intestinal cells. No paracetamol-S-cysteinylglycine was detected, indicating a rapid hydrolysis of this intermediate. The cysteine conjugate was then acetylated at a low rate to paracetamol-S-acetyl-cysteine. The total of the three suffhydrl conjugates was, essentially constant during the incubation, indicating a stoichiometric conversion of GSH-conjugate to cys

494. efflux of acetaminophen-glutathione-conjugate from enterocytes into portal blood (ACMPGLUTtep)
   H2O [cytosol] + ATP [cytosol] + acetaminophen-glutathione-conjugate [cytosol] -> H+ [cytosol] + ADP [cytosol] + Orthophosphate [cytosol] + acetaminophen-glutathione-conjugate [extracellular space]
   Genes: ABCC3
   Note: ABCC3 at the basolateral surface aids in efflux of acetaminophen derivatives into the portal blood for uptake into the hepatocytes.

495. uptake of acetaminophen-glutathione-conjugate by the hepatocytes (ACMPGLUTthc)
   H2O [cytosol] + ATP [cytosol] + acetaminophen-glutathione-conjugate [extracellular space] -> H+ [cytosol] + ADP [cytosol] + Orthophosphate [cytosol] + acetaminophen-glutathione-conjugate [cytosol]
   Genes: ABCC3
   Note: ABCC3 at the sinusoidal surface of hepatocytes, aid in uptake of acetaminophen derivatives from the portal blood into the hepatocytes.

496. ACMPGLUTitr
   acetaminophen-glutathione-conjugate [cytosol] <-> acetaminophen-glutathione-conjugate [endoplasmic reticulum]

497. ACMPGLUTTRsc
   acetaminophen-glutathione-conjugate -> L-Glutamate + cysteine-conjugate-acetaminophen + Glycine  (endoplasmic reticulum)

498. CYSACMPitr
   cysteine-conjugate-acetaminophen [endoplasmic reticulum] <-> cysteine-conjugate-acetaminophen [cytosol]

499. acetylation of cysteine-conjugate-acetaminophen in hepatocytes (CYSACMPAChc)
   Acetyl Coenzyme A + cysteine-conjugate-acetaminophen -> H+ + CoA + acetaminophen-mercapturate-conjugate/N-acetyl-cysteine-acetaminophen  (cytosol)
   Evidence: PMID 11215692
   Note: In humans, the liver ; the bile duct play a more important role in breakdown of GSH-conjugates than in rat ; mouse. One proton added to product side for element & charge balance.

500. efflux of acetaminophen-mercapturate-conjugate from enterocytes into portal blood (MERACMPtep)
   H2O [cytosol] + ATP [cytosol] + acetaminophen-mercapturate-conjugate/N-acetyl-cysteine-acetaminophen [cytosol] -> H+ [cytosol] + ADP [cytosol] + Orthophosphate [cytosol] + acetaminophen-mercapturate-conjugate/N-acetyl-cysteine-acetaminophen [extracellular space]
   Genes: ABCC3
   Note: ABCC3 at the basolateral surface aids in efflux of acetaminophen derivatives into the portal blood for uptake into the hepatocytes.

501. uptake of acetaminophen-mercapturate-conjugate by the hepatocytes (MERACMPthc)
   H2O [cytosol] + ATP [cytosol] + acetaminophen-mercapturate-conjugate/N-acetyl-cysteine-acetaminophen [extracellular space] -> H+ [cytosol] + ADP [cytosol] + Orthophosphate [cytosol] + acetaminophen-mercapturate-conjugate/N-acetyl-cysteine-acetaminophen [cytosol]
   Genes: ABCC3
   Note: ABCC3 at the sinusoidal surface of hepatocytes, aid in uptake of acetaminophen derivatives from the portal blood into the hepatocytes.

502. efflux of cysteine-conjugate-acetaminophen into hepatic vein (CYSAMPtev)
   H2O [cytosol] + ATP [cytosol] + cysteine-conjugate-acetaminophen [cytosol] -> H+ [cytosol] + ADP [cytosol] + Orthophosphate [cytosol] + cysteine-conjugate-acetaminophen [extracellular space]
   Evidence: PMID 1026559, 11215692
   Note: The urinary metabolites after a therapeutic dose of paracetamol were identified as free paracetamol, paracetamol sulphate, 3-hydroxy-paracetamol-3-sulphate, 3-methoxy-paracetamol sulphate, paracetamol glucuronide, 3-methoxy-paracetamol glucuronide, paracetamol 3-cysteine conjugate ; paracetamol 3-mercapturate.

503. GLYitr
   Glycine [endoplasmic reticulum] <-> Glycine [cytosol]

504. alternative pathway for formation of AM19 from AM1 in hepatocytes (AM19CSALThr), EC 1.14.13.-, 1.14.14.1
   Oxygen + H+ + NADPH + AM1 (cyclosporine) -> H2O + NADP+ + AM19 (cyclosporine)  (endoplasmic reticulum)
   Genes: CYP3A4 or CYP3A5
   Evidence: PMID 8595701
   Note: Alternative mechanism for formation of AM19 metabolite of cyclosporine, based on in vitro studies using human liver microsomes.

505. AM19CSitr
   AM19 (cyclosporine) [endoplasmic reticulum] <-> AM19 (cyclosporine) [cytosol]

506. efflux of AM19-cyclosporine into bile (AM19CSteb)
   H2O [cytosol] + ATP [cytosol] + AM19 (cyclosporine) [cytosol] -> H+ [cytosol] + ADP [cytosol] + Orthophosphate [cytosol] + AM19 (cyclosporine) [extracellular space]
   Evidence: PMID 8361996, 8595701, 3276417, 1788988, 9626758
   Note: No transport protein has been identified. Hepatic ABCB1 transporter is inhibited by cyclosporine. In rat studies,  Cyclosporine A entered hepatocytes by passive diffusion ; was secreted by p-glycoprotein (PMID: 9626758).

507. efflux of AM19-cyclosporine into hepatic vein (Am19CStev)
   AM19 (cyclosporine) [cytosol] <-> AM19 (cyclosporine) [extracellular space]
   Evidence: PMID 8361996, 8595701, 3276417, 1788988, 9626758
   Note: No transport protein has been identified. Hepatic ABCB1 transporter is inhibited by cyclosporine. In rat studies,  Cyclosporine A entered hepatocytes by passive diffusion ; was secreted by p-glycoprotein (PMID: 9626758).

508. oxidation of AM9 to AM19 (cyclosporine) in hepatocytes (AM19CShr)
   Oxygen + H+ + NADPH + AM9 (cyclosporine) -> H2O + NADP+ + AM19 (cyclosporine)  (endoplasmic reticulum)
   Evidence: PMID 8361996, 2568911, 10503812
   Note: Christians et al. (1991e) proposed a metabolic pathway after metabolism of cyclosporin metabolites with a defined structure by human liver microsomes, identification of the metabolites generated ; further metabolism of these isolated metabolites. 1986). It consists of four main branches originating from metabolites AM l, AM9, AM lc ; AM4N of which AM 1, AM9 ; AM4N are considered to be first generation metabolites, originating directly from cyclosporin.

509. oxidation of AM1c to AM1Ac in hepatocytes (alternative mechanism) (AM1ACCShr)
   Oxygen + AM1c (cyclosporine) -> H2O + H+ + AM1Ac (cyclosporine)  (endoplasmic reticulum)
   Evidence: PMID 8595701, 8361996
   Note: Alternative mechanism for formation of AM1Ac metabolite of cyclosporine, based on in vitro studies using human liver microsomes. One proton added to product side for element & charge balance.

510. formation of AM1A-cyclosporine in hepatocytes (AM1ACShr)
   Oxygen + NADPH + AM1AL (cyclosporine) -> H2O + NADP+ + AM1A (cyclosporine)  (endoplasmic reticulum)
   Evidence: PMID 8361996, 2568911, 10503812
   Note: Christians et al. (1991e) proposed a metabolic pathway after metabolism of cyclosporin metabolites with a defined structure by human liver microsomes, identification of the metabolites generated ; further metabolism of these isolated metabolites. 1986). It consists of four main branches originating from metabolites AM l, AM9, AM lc ; AM4N of which AM 1, AM9 ; AM4N are considered to be first generation metabolites, originating directly from cyclosporin. One proton added to product sdie for element & charge balance.

511. AM1ACSitr
   AM1A (cyclosporine) [endoplasmic reticulum] <-> AM1A (cyclosporine) [cytosol]

512. efflux of AM1A-cyclosporine into bile (AM1ACSteb)
   H2O [cytosol] + ATP [cytosol] + AM1A (cyclosporine) [cytosol] -> H+ [cytosol] + ADP [cytosol] + Orthophosphate [cytosol] + AM1A (cyclosporine) [extracellular space]
   Evidence: PMID 8361996, 8595701, 3276417, 1788988, 9626758
   Note: No transport protein has been identified. Hepatic ABCB1 transporter is inhibited by cyclosporine. In rat studies,  Cyclosporine A entered hepatocytes by passive diffusion ; was secreted by p-glycoprotein (PMID: 9626758).

513. efflux of AM1A (cyclosporine) into portal blood (AM1ACStep)
   AM1A (cyclosporine) [cytosol] <-> AM1A (cyclosporine) [extracellular space]
   Evidence: PMID 8849485, 1389941, 8361996, 8595701
   Note: No transporter identified, reaction added based on physiological evidence. The following metabolites were generated by human small intestinal microsomes: AM1, AM9, AM4N, AM1A, ; AM1AL. The metabolite pattern was similar to that after metabolism by liver microsomes.

514. formation of AM1AL-cyclosporine in hepatocytes (AM1ALCShr)
   NADP+ + AM1 (cyclosporine) -> H+ + NADPH + AM1AL (cyclosporine)  (cytosol)
   Evidence: PMID 8361996, 2568911, 10503812
   Note: Christians et al. (1991e) proposed a metabolic pathway after metabolism of cyclosporin metabolites with a defined structure by human liver microsomes, identification of the metabolites generated ; further metabolism of these isolated metabolites. 1986). It consists of four main branches originating from metabolites AM l, AM9, AM lc ; AM4N of which AM 1, AM9 ; AM4N are considered to be first generation metabolites, originating directly from cyclosporin.

515. efflux of AM1AL-cyclosporine into bile (AM1ALCSteb)
   H2O [cytosol] + ATP [cytosol] + AM1AL (cyclosporine) [cytosol] -> H+ [cytosol] + ADP [cytosol] + Orthophosphate [cytosol] + AM1AL (cyclosporine) [extracellular space]
   Evidence: PMID 1788988, 8361996, 8595701, 3276417, 9626758
   Note: No transport protein has been identified. Hepatic ABCB1 transporter is inhibited by cyclosporine. In rat studies,  Cyclosporine A entered hepatocytes by passive diffusion ; was secreted by p-glycoprotein (PMID: 9626758).

516. efflux of AM1AL (cyclosporine) into portal blood (AM1ALCStep)
   AM1AL (cyclosporine) [cytosol] <-> AM1AL (cyclosporine) [extracellular space]
   Evidence: PMID 8849485, 1389941, 8361996, 8595701
   Note: No transporter identified, reaction added based on physiological evidence. The following metabolites were generated by human small intestinal microsomes: AM1, AM9, AM4N, AM1A, ; AM1AL. The metabolite pattern was similar to that after metabolism by liver microsomes.

517. AM1ALCSitr
   AM1AL (cyclosporine) [cytosol] <-> AM1AL (cyclosporine) [endoplasmic reticulum]

518. oxidation of AM1c to AM1c9 in hepatocytes (alternative mechanism) (AM1C9CShr)
   Oxygen + H+ + NADPH + AM1c (cyclosporine) -> H2O + NADP+ + AM1c9 (cyclosporine)  (endoplasmic reticulum)
   Evidence: PMID 8595701, 8361996
   Note: Alternative mechanism for formation of AM1c9 metabolite of cyclosporine, based on in vitro studies using human liver microsomes.

519. AM1C9CSitr
   AM1c9 (cyclosporine) [endoplasmic reticulum] <-> AM1c9 (cyclosporine) [cytosol]

520. efflux of AM1c9-cyclosporine into bile (AM1C9CSteb)
   H2O [cytosol] + ATP [cytosol] + AM1c9 (cyclosporine) [cytosol] -> H+ [cytosol] + ADP [cytosol] + Orthophosphate [cytosol] + AM1c9 (cyclosporine) [extracellular space]
   Evidence: PMID 8361996, 8595701, 3276417, 1788988, 9626758
   Note: No transport protein has been identified. Hepatic ABCB1 transporter is inhibited by cyclosporine. In rat studies,  Cyclosporine A entered hepatocytes by passive diffusion ; was secreted by p-glycoprotein (PMID: 9626758).

521. efflux of AM1c9-cyclosporine into hepatic vein (AM1C9CStev)
   AM1c9 (cyclosporine) [cytosol] <-> AM1c9 (cyclosporine) [extracellular space]
   Evidence: PMID 8361996, 8595701, 3276417, 1788988, 9626758
   Note: No transport protein has been identified. Hepatic ABCB1 transporter is inhibited by cyclosporine. In rat studies,  Cyclosporine A entered hepatocytes by passive diffusion ; was secreted by p-glycoprotein (PMID: 9626758).

522. oxidation of cyclosporine to AM1c in hepatocytes (AM1CCShr)
   Oxygen + H+ + NADPH + cyclosporine -> H2O + NADP+ + AM1c (cyclosporine)  (endoplasmic reticulum)
   Evidence: PMID 8361996, 2568911, 10503812
   Note: Christians et al. (1991e) proposed a metabolic pathway after metabolism of cyclosporin metabolites with a defined structure by human liver microsomes, identification of the metabolites generated ; further metabolism of these isolated metabolites. 1986). It consists of four main branches originating from metabolites AM l, AM9, AM lc ; AM4N of which AM 1, AM9 ; AM4N are considered to be first generation metabolites, originating directly from cyclosporin.

523. glucuronidation of AM1c in hepatocytes (AM1CGLChr)
   Uridine-5'-Diphosphate-Glucuronate + AM1c (cyclosporine) -> H+ + Uridine Diphosphate + AM1c-glucuronide (cyclosporine)  (endoplasmic reticulum)
   Evidence: PMID 8361996
   Note: Two phase II metabolites of cyclosporin have been described: a sulfate conjugate ; a glucuronide. The sulfate conjugate has been found in high concentrations in bile ; plasma of cyclosporin treated patients. The glucuronidated metabolite was isolated from human bile. One proton added to product side for element & charge balance.

524. AM1CCSitr
   AM1c (cyclosporine) [endoplasmic reticulum] <-> AM1c (cyclosporine) [cytosol]

525. efflux of AM1c-cyclosporine into bile (AM1CCSteb)
   H2O [cytosol] + ATP [cytosol] + AM1c (cyclosporine) [cytosol] -> H+ [cytosol] + ADP [cytosol] + Orthophosphate [cytosol] + AM1c (cyclosporine) [extracellular space]
   Evidence: PMID 8361996, 8595701, 3276417, 1788988, 9626758
   Note: No transport protein has been identified. Hepatic ABCB1 transporter is inhibited by cyclosporine. In rat studies,  Cyclosporine A entered hepatocytes by passive diffusion ; was secreted by p-glycoprotein (PMID: 9626758).

526. efflux of AM1c-cyclosporine into hepatic vein (AM1CCStev)
   AM1c (cyclosporine) [cytosol] <-> AM1c (cyclosporine) [extracellular space]
   Evidence: PMID 8361996, 8595701, 3276417, 1788988, 9626758
   Note: No transport protein has been identified. Hepatic ABCB1 transporter is inhibited by cyclosporine. In rat studies,  Cyclosporine A entered hepatocytes by passive diffusion ; was secreted by p-glycoprotein (PMID: 9626758).

527. oxidation of cyclosporine to AM1 in hepatocytes (AM1CSAhr), EC 1.14.13.-, 1.14.14.1
   Oxygen + H+ + NADPH + cyclosporine -> H2O + NADP+ + AM1 (cyclosporine)  (endoplasmic reticulum)
   Genes: CYP3A4 or CYP3A5
   Evidence: PMID 8361996, 2568911, 10503812
   Note: Christians et al. (1991e) proposed a metabolic pathway after metabolism of cyclosporin metabolites with a defined structure by human liver microsomes, identification of the metabolites generated ; further metabolism of these isolated metabolites. 1986). It consists of four main branches originating from metabolites AM l, AM9, AM lc ; AM4N of which AM 1, AM9 ; AM4N are considered to be first generation metabolites, originating directly from cyclosporin.

528. AM1CSAitr
   AM1 (cyclosporine) [endoplasmic reticulum] <-> AM1 (cyclosporine) [cytosol]

529. efflux of AM1 (cyclosporine) into portal blood (AM1CSAtep)
   AM1 (cyclosporine) [cytosol] <-> AM1 (cyclosporine) [extracellular space]
   Evidence: PMID 8849485, 1389941, 8361996, 8595701
   Note: No transporter identified, reaction added based on physiological evidence. The following metabolites were generated by human small intestinal microsomes: AM1, AM9, AM4N, AM1A, ; AM1AL. The metabolite pattern was similar to that after metabolism by liver microsomes.

530. efflux of AM1-cyclosporine into bile (Am1CSAteb)
   H2O [cytosol] + ATP [cytosol] + AM1 (cyclosporine) [cytosol] -> H+ [cytosol] + ADP [cytosol] + Orthophosphate [cytosol] + AM1 (cyclosporine) [extracellular space]
   Evidence: PMID 8361996, 8595701, 3276417, 1788988, 9626758
   Note: No transport protein has been identified. Hepatic ABCB1 transporter is inhibited by cyclosporine. In rat studies,  Cyclosporine A entered hepatocytes by passive diffusion ; was secreted by p-glycoprotein (PMID: 9626758).

531. oxidation of cyclosporine to AM9 in hepatocytes (AM9CSAhr), EC 1.14.13.-, 1.14.14.1
   Oxygen + H+ + NADPH + cyclosporine -> H2O + NADP+ + AM9 (cyclosporine)  (endoplasmic reticulum)
   Genes: CYP3A4 or CYP3A5
   Evidence: PMID 8361996, 2568911, 10503812
   Note: Christians et al. (1991e) proposed a metabolic pathway after metabolism of cyclosporin metabolites with a defined structure by human liver microsomes, identification of the metabolites generated ; further metabolism of these isolated metabolites. 1986). It consists of four main branches originating from metabolites AM l, AM9, AM lc ; AM4N of which AM 1, AM9 ; AM4N are considered to be first generation metabolites, originating directly from cyclosporin.

532. AM9CSAitr
   AM9 (cyclosporine) [endoplasmic reticulum] <-> AM9 (cyclosporine) [cytosol]

533. efflux of AM9-cyclosporine into bile (AM9CSAteb)
   H2O [cytosol] + ATP [cytosol] + AM9 (cyclosporine) [cytosol] -> H+ [cytosol] + ADP [cytosol] + Orthophosphate [cytosol] + AM9 (cyclosporine) [extracellular space]
   Evidence: PMID 8361996, 8595701, 3276417, 1788988, 9626758
   Note: No transport protein has been identified. Hepatic ABCB1 transporter is inhibited by cyclosporine. In rat studies,  Cyclosporine A entered hepatocytes by passive diffusion ; was secreted by p-glycoprotein (PMID: 9626758).

534. efflux of AM9 (cyclosporine) into portal blood (AM9CSAtep)
   AM9 (cyclosporine) [cytosol] <-> AM9 (cyclosporine) [extracellular space]
   Evidence: PMID 8849485, 1389941, 8361996, 8595701
   Note: No transporter identified, reaction added based on physiological evidence. The following metabolites were generated by human small intestinal microsomes: AM1, AM9, AM4N, AM1A, ; AM1AL. The metabolite pattern was similar to that after metabolism by liver microsomes.

535. excretion of carboxy-gliclazide into bile (CRGLZABCt)
   H2O [cytosol] + ATP [cytosol] + carboxy-gliclazide [cytosol] -> H+ [cytosol] + ADP [cytosol] + Orthophosphate [cytosol] + carboxy-gliclazide [extracellular space]
   Evidence: PMID 1794262
   Note: Gliclazide is extensively metabolized by the liver; its metabolites are excreted in both urine (60-70%) ; feces (10-20%). Gliclazide undergoes extensive hepatic metabolic biotransformation to give seven inactive metabolites. These metabolites are excreted in urine ; feces.

536. excretion of carboxy-gliclazide into hepatic vein (CRGLZtev)
   carboxy-gliclazide [cytosol] <-> carboxy-gliclazide [extracellular space]
   Evidence: PMID 8825191
   Note: Major metabolites identified in urine for gliclazide: methyl-OH-gliclazide, ; carboxy-gliclazide (30%), 6-beta-OH gliclazide (11%), 7-alpha, ; beta-OH-gliclazide represents 1% ; 3% respectively, 6-alpha-OH-gliclazide & 4-beta-OH-gliclazide accounted to 2%, dehydro-gliclazide was a minor metabolite.

537. oxidation of methyl-hydroxy-gliclazide to carboxy-gliclazide in hepatocytes (CRGLZhr)
   Oxygen + Methyl-hydroxy-gliclazide -> H2O + H+ + carboxy-gliclazide  (endoplasmic reticulum)
   Evidence: PMID 18204476, 1794262, 17517049, 8825191, 3984386
   Note: Gliclazide is extensively metabolized in the liver (Davis et al., 2000) to at least eight identified metabolites (Oida et al., 1985; Campbell et al., 1991; Taylor et al., 1996). Tolylmethyl hydroxylation (to form methyl-hydroxy-gliclazide) followed by oxidation to the corresponding carboxylic acid (to form carboxygliclazide) is the major metabolic pathway of gliclazide. Gliclazide is extensively metabolised to at least 8 identified metabolites by three major metabolic routes: (a) oxidation of the tolyl group to carboxylic acid; (b) hydroxylation of the azabicyclo-octyl moiety; ; (c) glucuronid

538. CRGLZitr
   carboxy-gliclazide [endoplasmic reticulum] <-> carboxy-gliclazide [cytosol]

539. uptake of cyclosporine by the enterocytes (CSAtd)
   cyclosporine [extracellular space] <-> cyclosporine [cytosol]
   Evidence: PMID 1540489
   Note: Since cyclosporin is relatively lipophilic passive diffusion through biological membranes including the colonic enterocyte wall ; the blood-brain barrier would be expected. However, penetration of cyclosporin through the blood-brain barrier is negligible.

540. efflux of cyclosporine by P-gp from the enterocytes into lumen (CSAtu), EC 3.6.3.44
   H2O [cytosol] + ATP [cytosol] + cyclosporine [cytosol] -> H+ [cytosol] + ADP [cytosol] + Orthophosphate [cytosol] + cyclosporine [extracellular space]
   Genes: ABCB1
   Evidence: PMID 20103563
   Note: cyclosporine is a P-gp substrate.

541. CSAitr
   cyclosporine [cytosol] <-> cyclosporine [endoplasmic reticulum]

542. excretion of dehydro-gliclazide into bile (DHGLZABCt)
   H2O [cytosol] + ATP [cytosol] + dehydro-gliclazide [cytosol] -> H+ [cytosol] + ADP [cytosol] + Orthophosphate [cytosol] + dehydro-gliclazide [extracellular space]
   Evidence: PMID 1794262
   Note: Gliclazide is extensively metabolized by the liver; its metabolites are excreted in both urine (60-70%) ; feces (10-20%). Gliclazide undergoes extensive hepatic metabolic biotransformation to give seven inactive metabolites. These metabolites are excreted in urine ; feces.

543. excretion of dehydro-gliclazide into hepatic vein (DHGLZtev)
   dehydro-gliclazide [cytosol] <-> dehydro-gliclazide [extracellular space]
   Evidence: PMID 8825191
   Note: Major metabolites identified in urine for gliclazide: methyl-OH-gliclazide, ; carboxy-gliclazide (30%), 6-beta-OH gliclazide (11%), 7-alpha, ; beta-OH-gliclazide represents 1% ; 3% respectively, 6-alpha-OH-gliclazide & 4-beta-OH-gliclazide accounted to 2%, dehydro-gliclazide was a minor metabolite.

544. dehydrogenation of gliclazide to dehydro-gliclazide in hepatocytes (DHGLZhc)
   NADP+ + Gliclazide -> H+ + NADPH + dehydro-gliclazide  (cytosol)
   Evidence: PMID 8825191
   Note: In the urine samples of several subjects, a further minor component (< 1 %) was observed to elute close to the unchanged drug ; with an almost identical mass spectrum, but 2 mass units lower (fig. 6), suggesting the presence of a dehydrogliclazide metabolite.

545. excretion of gliclazide into bile (GLZABCteb)
   H2O [cytosol] + ATP [cytosol] + Gliclazide [cytosol] -> H+ [cytosol] + ADP [cytosol] + Orthophosphate [cytosol] + Gliclazide [extracellular space]
   Evidence: PMID 1794262
   Note: Gliclazide is extensively metabolized by the liver; its metabolites are excreted in both urine (60-70%) ; feces (10-20%). Gliclazide undergoes extensive hepatic metabolic biotransformation to give seven inactive metabolites. These metabolites are excreted in urine ; feces.

546. uptake of gliclazide into enterocytes (GLZtd)
   Gliclazide [extracellular space] <-> Gliclazide [cytosol]
   Evidence: PMID 18844675, 1794262
   Note: Gliclazide is also anionic ; is more than 97% ionized at pH 7.4. However, low aqueous solubility ; partition coefficient (log P) of 1.35 for Gliclazide indicates that  the drug also possess sufficient lipophilicity. In case of beta cells in pancreas, gliclazide (1) binds the sulphonylurea receptor through a lipid matrix ; (2) inhibits the K+ ATP channel which (3) depolarises the cell ; (4) stimulates intracellular Cell transport which is (5) translocated within the cell before (6) stimulating insulin microtubules (7). Gliclazide may also have a direct effect on Ca2+ transport distal to locus o

547. GLZitr
   Gliclazide [cytosol] <-> Gliclazide [endoplasmic reticulum]

548. oxidation of gliclazide to methyl-hydroxy-gliclazide in hepatocytes (MHGLZhr), EC 1.14.13.-, 1.14.14.1
   Oxygen + H+ + NADPH + Gliclazide -> H2O + NADP+ + Methyl-hydroxy-gliclazide  (endoplasmic reticulum)
   Genes: CYP2C9 or CYP2C18 or CYP2C19
   Evidence: PMID 18204476, 1794262, 17517049, 8825191, 3984386
   Note: Gliclazide is extensively metabolized in the liver (Davis et al., 2000) to at least eight identified metabolites (Oida et al., 1985; Campbell et al., 1991; Taylor et al., 1996). Tolylmethyl hydroxylation (to form methyl-hydroxy-gliclazide) followed by oxidation to the corresponding carboxylic acid (to form carboxygliclazide) is the major metabolic pathway of gliclazide. Gliclazide is extensively metabolised to at least 8 identified metabolites by three major metabolic routes: (a) oxidation of the tolyl group to carboxylic acid; (b) hydroxylation of the azabicyclo-octyl moiety; ; (c) glucuronid

549. MHGLZitr
   Methyl-hydroxy-gliclazide [endoplasmic reticulum] <-> Methyl-hydroxy-gliclazide [cytosol]

550. excretion of Methyl-hydroxy-gliclazide into bile (MHGLZABCt)
   H2O [cytosol] + ATP [cytosol] + Methyl-hydroxy-gliclazide [cytosol] -> H+ [cytosol] + ADP [cytosol] + Orthophosphate [cytosol] + Methyl-hydroxy-gliclazide [extracellular space]
   Evidence: PMID 1794262
   Note: Gliclazide is extensively metabolized by the liver; its metabolites are excreted in both urine (60-70%) ; feces (10-20%). Gliclazide undergoes extensive hepatic metabolic biotransformation to give seven inactive metabolites. These metabolites are excreted in urine ; feces.

551. excretion of Methyl-hydroxy-gliclazide into hepatic vein (MHGLZtev)
   Methyl-hydroxy-gliclazide [cytosol] <-> Methyl-hydroxy-gliclazide [extracellular space]
   Evidence: PMID 8825191
   Note: Major metabolites identified in urine for gliclazide: methyl-OH-gliclazide, ; carboxy-gliclazide (30%), 6-beta-OH gliclazide (11%), 7-alpha, ; beta-OH-gliclazide represents 1% ; 3% respectively, 6-alpha-OH-gliclazide & 4-beta-OH-gliclazide accounted to 2%, dehydro-gliclazide was a minor metabolite.

552. reconversion of open acid form to lactone form of lovastatin (LVACLAChep)
   ATP + lovastatin-hydroxyacid form -> AMP + Diphosphate + lovastatin lactone form  (cytosol)
   Evidence: PMID 11560866, 7905377, 11950779

553. conversion of pro-durg lovastatin to active hydroxyacid form in hepatocytes (LVSTACIDhep), EC 3.1.1.2
   H2O + lovastatin lactone form -> H+ + lovastatin-hydroxyacid form  (cytosol)
   Genes: PON3
   Evidence: PMID 9929499, 15772423, 1929403
   Note: lovastatin is a pro-drug ; is converted from its lactone form to its active open acid form by esterases. Bulky drug substrates such as lovastatin, spironolactone, ; canrenone were hydrolyzed only by PON3. This active form of lovastatin, i.e., hydroxy acid is the potent inhibitor of HMG-CoA reductase (E.C. 1.1.1.34), there by, inhibiting cholesterol biosynthesis (PMID: 1929403).

554. efflux of lovastatin acid by P-gp from the enterocytes into lumen (LVSTACIDtu), EC 3.6.3.44
   H2O [cytosol] + ATP [cytosol] + lovastatin-hydroxyacid form [cytosol] -> H+ [cytosol] + ADP [cytosol] + Orthophosphate [cytosol] + lovastatin-hydroxyacid form [extracellular space]
   Genes: ABCB1
   Evidence: PMID 20103563
   Note: lovastatin is a P-gp substrate.

555. LVSTACIDitr
   lovastatin-hydroxyacid form [cytosol] <-> lovastatin-hydroxyacid form [endoplasmic reticulum]

556. hydroxylation of lovastatin-hydroxyacid form to 6-beta-hydroxy-lovastatin-acid form (LVSTACOXD6Hhep), EC 1.14.13.-, 1.14.14.1
   Oxygen + H+ + NADPH + lovastatin-hydroxyacid form -> H2O + NADP+ + 6'-beta-hydroxy-lovastatin-acid form  (endoplasmic reticulum)
   Genes: CYP3A4 or CYP3A5 or CYP2C8
   Evidence: PMID 15998357
   Note: CYP2C8 contributes to the metabolism of lovastatin acid, too

557. hydroxylation of lovastatin-hydroxyacid form to 6-beta-hydroxy-lovastatin-acid form (LVSTACOXD6MEhep), EC 1.14.13.-, 1.14.14.1
   Oxygen + H+ + NADPH + lovastatin-hydroxyacid form -> 2 H2O + NADP+ + 6'-exomethylene-lovastatin-acid form  (endoplasmic reticulum)
   Genes: CYP3A4 or CYP3A5 or CYP2C8
   Evidence: PMID 15998357
   Note: CYP2C8 also contributes to the metabolism of lovastatin acid. One water molecule added to product side for element balance.

558. efflux of lovastatin lactone by P-gp from the enterocytes into lumen (LVSTPGPtu), EC 3.6.3.44
   H2O [cytosol] + ATP [cytosol] + lovastatin lactone form [cytosol] -> H+ [cytosol] + ADP [cytosol] + Orthophosphate [cytosol] + lovastatin lactone form [extracellular space]
   Genes: ABCB1
   Evidence: PMID 20103563
   Note: lovastatin is a P-gp substrate.

559. uptake of lovastatin by enterocytes (LVSTtu)
   lovastatin lactone form [extracellular space] <-> lovastatin lactone form [cytosol]
   Evidence: PMID 16714062
   Note: all statins currently in market are well absorbed from the intestine. Simvastatin ; lovastatin are lipophylic, cross cell membrane by passive diffusion.

560. LVSTitr
   lovastatin lactone form [cytosol] <-> lovastatin lactone form [endoplasmic reticulum]

561. oxidation of lovastatin to 3-hydroxy-lovastatin in hepatocytes (LVSTOXD3Hhep), EC 1.14.13.-, 1.14.14.1
   Oxygen + H+ + NADPH + lovastatin lactone form -> H2O + NADP+ + 3''-hydroxy-lovastatin lactone form  (endoplasmic reticulum)
   Genes: CYP3A4 or CYP3A5 or CYP2C8
   Evidence: PMID 1929403, 15998357, 11029845
   Note: hydroxy acid form of these metabolites also inhibit HMG-CoA reductase. CYP2C8 also contributes to the metabolism of lovastatin acid & lactone form.

562. 3HLVSTitr
   3''-hydroxy-lovastatin lactone form [endoplasmic reticulum] <-> 3''-hydroxy-lovastatin lactone form [cytosol]

563. oxidation of lovastatin to 6-beta-hydroxy-lovastatin in hepatocytes (LVSTOXD6Hhep), EC 1.14.13.-, 1.14.14.1
   Oxygen + H+ + NADPH + lovastatin lactone form -> H2O + NADP+ + 6'-beta-hydroxy-lovastatin lactone form  (endoplasmic reticulum)
   Genes: CYP3A4 or CYP3A5 or CYP2C8
   Evidence: PMID 1929403, 15998357, 11029845
   Note: hydroxy acid form of these metabolites also inhibit HMG-CoA reductase. CYP2C8 also contributes to the metabolism of lovastatin acid & lactone form.

564. oxidation of lovastatin to 6-exomethylene-lovastatin in hepatocytes (LVSTOXD6METhep), EC 1.14.13.-, 1.14.14.1
   Oxygen + H+ + NADPH + lovastatin lactone form -> 2 H2O + NADP+ + 6'-exomethylene-lovastatin lactone form  (endoplasmic reticulum)
   Genes: CYP3A4 or CYP3A5 or CYP2C8
   Evidence: PMID 1929403, 15998357, 11029845
   Note: hydroxy acid form of these metabolites also inhibit HMG-CoA reductase. CYP2C8 also contributes to the metabolism of lovastatin acid & lactone form. One water molecular added to product side for element baalnce.

565. efflux of midazolam-glucuronide into hepatic vein (MDZGLCtev)
   Midazolam-glucuronide [cytosol] <-> Midazolam-glucuronide [extracellular space]
   Evidence: PMID 18256203, 7199324
   Note: No transport protein has been identified. Diffusion reaction added based on physiologic evidence.

566. uptake of midazolam by enterocytes (MDZtd)
   Midazolam [extracellular space] <-> Midazolam [cytosol]
   Evidence: PMID 17498391
   Note: In rat study, in order to see the correlation between lipophilicity ; absorption across the mucosa, substrates were found to be accumulated in the tissues, particularly midazolam ; dextromethorphan which were the most lipophilic ; were found to be 3 to 4 fold higher than the other compounds.

567. efflux of midazolam by P-gp from the enterocytes into lumen (MDZtu), EC 3.6.3.44
   H2O [cytosol] + ATP [cytosol] + Midazolam [cytosol] -> H+ [cytosol] + ADP [cytosol] + Orthophosphate [cytosol] + Midazolam [extracellular space]
   Genes: ABCB1
   Evidence: PMID 12751631
   Note: In caco 2 studeis, results suggest midazolam to be a high permeability P-gp substrate. P-gp inhibition resulted in a slight increase in 1-OH MDZ formation. However, in liver, midazolam undergoes excretion into hepatic vein.

568. MDZitr
   Midazolam [cytosol] <-> Midazolam [endoplasmic reticulum]

569. MDZGLChr
   Uridine-5'-Diphosphate-Glucuronate + Midazolam -> Uridine Diphosphate + Midazolam-glucuronide  (endoplasmic reticulum)

570. MDZGLCitr
   Midazolam-glucuronide [endoplasmic reticulum] <-> Midazolam-glucuronide [cytosol]

571. uptake of tacrolimus by enterocytes (TACRDtsc)
   Tacrolimus [extracellular space] <-> Tacrolimus [cytosol]
   Evidence: PMID 12676880
   Note: Tacrolimus is a drug with high permeability to the intestinal membrane ; the low oral dose, its absorption is considered to complete quickly in the upper intestine after oral administration. The authors have shown that tacrolimus is an intrinsically high-permeability drug, but shows significant site dependence in intestinal permeability. The permeability was found to be highest at jejunum followed by ileum ; colon.

572. efflux of tacrolimus into intestinal lumen by P-gp (TACRtu)
   H2O [cytosol] + ATP [cytosol] + Tacrolimus [cytosol] -> H+ [cytosol] + ADP [cytosol] + Orthophosphate [cytosol] + Tacrolimus [extracellular space]
   Genes: ABCB1
   Evidence: PMID 12190331, 12676880
   Note: When tacrolimus was added to the luminal side of the intestinal preparation, more than 90% of the metabolites were transported from the tissue back into the luminal chamber, most likely by active transport.

573. TACRitr
   Tacrolimus [cytosol] <-> Tacrolimus [endoplasmic reticulum]